Cardiolipin Biosynthesis CL(i-13:0/a-13:0/i-12:0/i-22:0) (SMP0055387, PW056304)

Organism: Homo sapiens
Category: Disease

Description:
Cardiolipin (CL) is an important component of the inner mitochondrial membrane where it constitutes about 20% of the total lipid composition. It is essential for the optimal function of numerous enzymes that are involved in mitochondrial energy metabolism. (Wikipedia) Cardiolipin biosynthesis occurs mainly in the mitochondria, but there also exists an alternative synthesis route for CDP-diacylglycerol that takes place in the endoplasmic reticulum. This second route may supplement this pathway. All membrane-localized enzymes are coloured dark green in the image. First, dihydroxyacetone phosphate (or glycerone phosphate) from glycolysis is used by the cytosolic enzyme glycerol-3-phosphate dehydrogenase [NAD(+)] to synthesize sn-glycerol 3-phosphate. Second, the mitochondrial outer membrane enzyme glycerol-3-phosphate acyltransferase esterifies an acyl-group to the sn-1 position of sn-glycerol 3-phosphate to form 1-acyl-sn-glycerol 3-phosphate (lysophosphatidic acid or LPA). Third, the enzyme 1-acyl-sn-glycerol-3-phosphate acyltransferase converts LPA into phosphatidic acid (PA or 1,2-diacyl-sn-glycerol 3-phosphate) by esterifying an acyl-group to the sn-2 position of the glycerol backbone. PA is then transferred to the inner mitochondrial membrane to continue cardiolipin synthesis. Fourth, magnesium-dependent phosphatidate cytidylyltransferase catalyzes the conversion of PA into CDP-diacylglycerol. Fifth, CDP-diacylglycerol--glycerol-3-phosphate 3-phosphatidyltransferase synthesizes phosphatidylglycerophosphate (PGP). Sixth, phosphatidylglycerophosphatase and protein-tyrosine phosphatase dephosphorylates PGP to form phosphatidylglycerol (PG). Last, cardiolipin synthase catalyzes the synthesis of cardiolipin by transferring a phosphatidyl group from a second CDP-diacylglycerol to PG. It requires a divalent metal cation cofactor. Newly synthesized cardiolipins undergo remodeling, a process carried out by the enzyme tafazzin. A mutated tafazzin gene disrupts this post-synthetic remodeling and causes Barth syndrome (BTHS), an X-linked human disease (PMID: 16973164). BTHS patients seem to lack acyl specificity and consequently, many potential cardiolipin species can exist (PMID: 16226238).

Proteins:
Phosphatidate cytidylyltransferase 2 (CDS2, O95674); Cardiolipin synthase (CRLS1, Q9UJA2); CDP-diacylglycerol--glycerol-3-phosphate 3-phosphatidyltransferase, mitochondrial (PGS1, Q32NB8); Glycerol-3-phosphate acyltransferase 1, mitochondrial (GPAM, Q9HCL2); Glycerol-3-phosphate dehydrogenase [NAD(+)], cytoplasmic (GPD1, P21695); Phosphatidylglycerophosphatase and protein-tyrosine phosphatase 1 (PTPMT1, Q8WUK0); 1-acyl-sn-glycerol-3-phosphate acyltransferase epsilon (AGPAT5, Q9NUQ2)

Metabolites:
Anteisotridecanoyl-CoA; CDP-DG(i-12:0/i-22:0); CDP-DG(i-13:0/a-13:0); CL(i-13:0/a-13:0/i-12:0/i-22:0); Coenzyme A; Cytidine monophosphate; Cytidine triphosphate; Dihydroxyacetone phosphate; Glycerol 3-phosphate; Hydrogen Ion; Isotridecanoyl-CoA; LPA(i-13:0/0:0); NAD; NADH; PA(i-13:0/a-13:0); PG(i-13:0/a-13:0); PGP(i-13:0/a-13:0); Phosphate; Pyrophosphate; Water

Reactions:
1. NADH + Dihydroxyacetone phosphate + Hydrogen Ion => NAD + Glycerol 3-phosphate; enzyme: Glycerol-3-phosphate dehydrogenase [NAD(+)], cytoplasmic (GPD1)
2. Isotridecanoyl-CoA + Glycerol 3-phosphate => Coenzyme A + LPA(i-13:0/0:0); enzyme: Glycerol-3-phosphate acyltransferase 1, mitochondrial (GPAM)
3. Anteisotridecanoyl-CoA + LPA(i-13:0/0:0) => Coenzyme A + PA(i-13:0/a-13:0); enzyme: 1-acyl-sn-glycerol-3-phosphate acyltransferase epsilon (AGPAT5)
4. Cytidine triphosphate + PA(i-13:0/a-13:0) => CDP-DG(i-13:0/a-13:0) + Pyrophosphate; enzyme: Phosphatidate cytidylyltransferase 2 (CDS2); EC 2.7.7.41
5. CDP-DG(i-13:0/a-13:0) + Glycerol 3-phosphate => Cytidine monophosphate + PGP(i-13:0/a-13:0); enzyme: CDP-diacylglycerol--glycerol-3-phosphate 3-phosphatidyltransferase, mitochondrial (PGS1); EC 2.7.8.5
6. PGP(i-13:0/a-13:0) + Water => PG(i-13:0/a-13:0) + Phosphate; enzyme: Phosphatidylglycerophosphatase and protein-tyrosine phosphatase 1 (PTPMT1)
7. CDP-DG(i-12:0/i-22:0) + PG(i-13:0/a-13:0) => Cytidine monophosphate + CL(i-13:0/a-13:0/i-12:0/i-22:0); enzyme: Cardiolipin synthase (CRLS1)

Linked pathways:
Glycolysis via Dihydroxyacetone phosphate

References:
PMID 16678169, PMID 21173190, PMID 22409430, PMID 18238778, PMID 16460752, PMID 24549054, PMID 7772607, PMID 14702039, PMID 17974005